A KEGG organism pathway
Organism: Acidovorax sp. DW039 (Prokaryotes > Bacteria > Betaproteobacteria > Acidovorax) (part 1 of 3)
Derived from the reference map by orthology, which does not show that the pathway is active here.

[Reaction sequence 1]
1. Benzoate <=> (1R,6S)-1,6-Dihydroxycyclohexa-2,4-diene-1-carboxylate. Benzoate + NADH + H+ + Oxygen <=> (1R,6S)-1,6-Dihydroxycyclohexa-2,4-diene-1-carboxylate + NAD+ (R05621, EC 1.14.12.10). Catalysed by benzoate/toluate 1,2-dioxygenase subunit alpha: ACDW_43930; benzoate/toluate 1,2-dioxygenase subunit beta: benB (ACDW_43940); benzoate/toluate 1,2-dioxygenase reductase component: ACDW_43950.
2. (1R,6S)-1,6-Dihydroxycyclohexa-2,4-diene-1-carboxylate <=> Catechol. (1R,6S)-1,6-Dihydroxycyclohexa-2,4-diene-1-carboxylate + NAD+ <=> Catechol + NADH + CO2 + H+ (R00813, EC 1.3.1.25). Catalysed by dihydroxycyclohexadiene carboxylate dehydrogenase: ACDW_43960.
3. New starting compound: Toluate <=> cis-1,2-Dihydroxy-4-methylcyclohexa-3,5-diene-1-carboxylate. Toluate + Oxygen + NADH + H+ <=> cis-1,2-Dihydroxy-4-methylcyclohexa-3,5-diene-1-carboxylate + NAD+ (R05290, EC 1.14.12.-). Catalysed by benzoate/toluate 1,2-dioxygenase subunit alpha: ACDW_43930; benzoate/toluate 1,2-dioxygenase subunit beta: benB; benzoate/toluate 1,2-dioxygenase reductase component: ACDW_43950.
4. cis-1,2-Dihydroxy-4-methylcyclohexa-3,5-diene-1-carboxylate <=> 4-Methylcatechol. cis-1,2-Dihydroxy-4-methylcyclohexa-3,5-diene-1-carboxylate + NAD+ <=> 4-Methylcatechol + CO2 + NADH + H+ (R05292, EC 1.3.1.67). Catalysed by dihydroxycyclohexadiene carboxylate dehydrogenase: ACDW_43960.
5. New starting compound: o-Toluate <=> 1,2-Dihydroxy-6-methylcyclohexa-3,5-dienecarboxylate. o-Toluate + Oxygen + NADH + H+ <=> 1,2-Dihydroxy-6-methylcyclohexa-3,5-dienecarboxylate + NAD+ (R05428, EC 1.14.12.-). Catalysed by benzoate/toluate 1,2-dioxygenase subunit alpha: ACDW_43930; benzoate/toluate 1,2-dioxygenase subunit beta: benB; benzoate/toluate 1,2-dioxygenase reductase component: ACDW_43950.
6. 1,2-Dihydroxy-6-methylcyclohexa-3,5-dienecarboxylate <=> 2,3-Dihydroxytoluene. 1,2-Dihydroxy-6-methylcyclohexa-3,5-dienecarboxylate + NAD+ <=> 2,3-Dihydroxytoluene + NADH + CO2 + H+ (R05314, EC 1.3.1.68). Catalysed by dihydroxycyclohexadiene carboxylate dehydrogenase: ACDW_43960.
7. New starting compound: m-Methylbenzoate <=> 1,6-Dihydroxy-5-methylcyclohexa-2,4-dienecarboxylate. m-Methylbenzoate + NADH + Oxygen + H+ <=> 1,6-Dihydroxy-5-methylcyclohexa-2,4-dienecarboxylate + NAD+ (R05665, EC 1.14.12.-). Catalysed by benzoate/toluate 1,2-dioxygenase subunit alpha: ACDW_43930; benzoate/toluate 1,2-dioxygenase subunit beta: benB; benzoate/toluate 1,2-dioxygenase reductase component: ACDW_43950.
8. 1,6-Dihydroxy-5-methylcyclohexa-2,4-dienecarboxylate <=> 2,3-Dihydroxytoluene. 1,6-Dihydroxy-5-methylcyclohexa-2,4-dienecarboxylate + NAD+ <=> 2,3-Dihydroxytoluene + CO2 + NADH + H+ (R05309, EC 1.3.1.-). Catalysed by dihydroxycyclohexadiene carboxylate dehydrogenase: ACDW_43960.

[Reaction sequence 2]
1. Oxaloacetate + Propanoyl-CoA <=> 2-Methylcitrate. 2-Methylcitrate + CoA <=> Propanoyl-CoA + Oxaloacetate + H2O (R00931, EC 2.3.3.5). Catalysed by 2-methylcitrate synthase: prpC (ACDW_03540).
2. 2-Methylcitrate <=> 2-Methyl-trans-aconitate. 2-Methylcitrate <=> 2-Methyl-trans-aconitate + H2O (R11263, EC 4.2.1.117). Catalysed by 2-methylcitrate dehydratase (2-methyl-trans-aconitate forming): acnD (ACDW_03550).
3. 2-Methyl-trans-aconitate <=> (Z)-But-2-ene-1,2,3-tricarboxylate (R11264, EC 5.3.3.-). Catalysed by 2-methylaconitate isomerase: prpF (ACDW_03560).
4. (Z)-But-2-ene-1,2,3-tricarboxylate <=> (2S,3R)-3-Hydroxybutane-1,2,3-tricarboxylate. (2S,3R)-3-Hydroxybutane-1,2,3-tricarboxylate <=> (Z)-But-2-ene-1,2,3-tricarboxylate + H2O (R04425, EC 4.2.1.99). Catalysed by aconitate hydratase 2 / 2-methylisocitrate dehydratase: acnB (ACDW_18750); aconitate hydratase A / 2-methylisocitrate dehydratase: ACDW_16250.
5. (2S,3R)-3-Hydroxybutane-1,2,3-tricarboxylate <=> Succinate. (2S,3R)-3-Hydroxybutane-1,2,3-tricarboxylate <=> Pyruvate + Succinate (R00409, EC 4.1.3.30). Catalysed by isocitrate/methylisocitrate lyase: aceA (ACDW_28230).
6. Succinate <=> Fumarate. Quinone + Succinate <=> Hydroquinone + Fumarate (R02164, EC 1.3.5.1). Catalysed by succinate dehydrogenase flavoprotein subunit: ACDW_18680; succinate dehydrogenase iron-sulfur subunit: ACDW_18670; succinate dehydrogenase cytochrome b subunit: sdhC (ACDW_18700); succinate dehydrogenase membrane anchor subunit: sdhD (ACDW_18690).
7. Fumarate <=> (S)-Malate. (S)-Malate <=> Fumarate + H2O (R01082, EC 4.2.1.2). Catalysed by fumarate hydratase, class I: ACDW_27180; fumarate hydratase, class II: fumC (ACDW_27170).
8. (S)-Malate <=> Oxaloacetate. (S)-Malate + NAD+ <=> Oxaloacetate + NADH + H+ (R00342, EC 1.1.1.37). Catalysed by malate dehydrogenase: ACDW_18720.

[Reaction sequence 3]
1. D-Fructose 6-phosphate + D-Glyceraldehyde 3-phosphate <=> D-Erythrose 4-phosphate + D-Xylulose 5-phosphate (R01067, EC 2.2.1.1). Catalysed by transketolase: tkt (ACDW_39980), ACDW_40500, ACDW_40510.
2. D-Erythrose 4-phosphate + D-Fructose 6-phosphate <=> Sedoheptulose 7-phosphate + D-Glyceraldehyde 3-phosphate. Sedoheptulose 7-phosphate + D-Glyceraldehyde 3-phosphate <=> D-Erythrose 4-phosphate + D-Fructose 6-phosphate (R08575, EC 2.2.1.2). Catalysed by transaldolase: tal (ACDW_08860).
3. Sedoheptulose 7-phosphate + D-Glyceraldehyde 3-phosphate <=> D-Ribose 5-phosphate + D-Xylulose 5-phosphate (R01641, EC 2.2.1.1). Catalysed by transketolase: tkt, ACDW_40500, ACDW_40510.
4. D-Xylulose 5-phosphate <=> D-Ribulose 5-phosphate. D-Ribulose 5-phosphate <=> D-Xylulose 5-phosphate (R01529, EC 5.1.3.1). Catalysed by ribulose-phosphate 3-epimerase: rpe (ACDW_38840).
5. D-Ribulose 5-phosphate <=> D-Ribose 5-phosphate. D-Ribose 5-phosphate <=> D-Ribulose 5-phosphate (R01056, EC 5.3.1.6). Catalysed by ribose 5-phosphate isomerase A: rpiA (ACDW_24360).

[Reaction sequence 4]
1. Nitrate <=> Nitrite. Nitrite + Acceptor + H2O <=> Nitrate + Reduced acceptor (R00798, EC 1.7.99.-). Catalysed by nitrate reductase / nitrite oxidoreductase, alpha subunit: ACDW_05520; nitrate reductase / nitrite oxidoreductase, beta subunit: narH (ACDW_05530); assimilatory nitrate reductase catalytic subunit: ACDW_17960; nitrate reductase gamma subunit: narI (ACDW_05550).
2. Nitrite <=> Nitric oxide. Nitric oxide + H2O + Ferricytochrome c <=> Nitrite + Ferrocytochrome c + H+ (R00783, EC 1.7.2.1). Catalysed by nitrite reductase (NO-forming) / hydroxylamine reductase: ACDW_24450. Alternatively: Nitric oxide + H2O + Oxidized azurin <=> Nitrite + Reduced azurin + H+ (R00785, EC 1.7.2.1). Catalysed by nitrite reductase (NO-forming) / hydroxylamine reductase: ACDW_24450.
3. Nitric oxide <=> Nitrous oxide. 2 Nitric oxide + 2 Ferrocytochrome c + 2 H+ <=> Nitrous oxide + 2 Ferricytochrome c + H2O (R00294, EC 1.7.2.5). Catalysed by nitric oxide reductase subunit C: ACDW_07450; nitric oxide reductase subunit B: ACDW_07440.
4. Nitrous oxide <=> Nitrogen. Nitrogen + 2 Ferricytochrome c + H2O <=> Nitrous oxide + 2 Ferrocytochrome c + 2 H+ (R02804, EC 1.7.2.4). Catalysed by nitrous-oxide reductase: ACDW_16180.

[Reaction sequence 5]
1. beta-D-Glucose 6-phosphate <=> D-Glucono-1,5-lactone 6-phosphate. beta-D-Glucose 6-phosphate + NADP+ <=> D-Glucono-1,5-lactone 6-phosphate + NADPH + H+ (R02736, EC 1.1.1.363, 1.1.1.49). Catalysed by glucose-6-phosphate 1-dehydrogenase: zwf (ACDW_09010).
2. D-Glucono-1,5-lactone 6-phosphate <=> 6-Phospho-D-gluconate. D-Glucono-1,5-lactone 6-phosphate + H2O <=> 6-Phospho-D-gluconate (R02035, EC 3.1.1.31). Catalysed by 6-phosphogluconolactonase: ACDW_44190.
3. 6-Phospho-D-gluconate <=> 2-Dehydro-3-deoxy-6-phospho-D-gluconate. 6-Phospho-D-gluconate <=> 2-Dehydro-3-deoxy-6-phospho-D-gluconate + H2O (R02036, EC 4.2.1.12). Catalysed by phosphogluconate dehydratase: ACDW_09050.
4. 2-Dehydro-3-deoxy-6-phospho-D-gluconate <=> D-Glyceraldehyde 3-phosphate + Pyruvate (R05605, EC 4.1.2.14). Catalysed by 2-dehydro-3-deoxyphosphogluconate aldolase / (4S)-4-hydroxy-2-oxoglutarate aldolase: eda (ACDW_09060).

[Reaction sequence 6]
1. Sulfate <=> Adenylyl sulfate. ATP + Sulfate <=> Diphosphate + Adenylyl sulfate (R00529, EC 2.7.7.4). Catalysed by sulfate adenylyltransferase subunit 1: ACDW_23180; sulfate adenylyltransferase subunit 2: cysD (ACDW_23190).
2. Adenylyl sulfate <=> 3'-Phosphoadenylyl sulfate. ATP + Adenylyl sulfate <=> ADP + 3'-Phosphoadenylyl sulfate (R00509, EC 2.7.1.25). Catalysed by adenylylsulfate kinase: cysC (ACDW_20490), cysC (ACDW_41540).
3. 3'-Phosphoadenylyl sulfate <=> Sulfite. Thioredoxin + 3'-Phosphoadenylyl sulfate <=> Thioredoxin disulfide + Sulfite + Adenosine 3',5'-bisphosphate (R02021, EC 1.8.4.8). Catalysed by phosphoadenosine phosphosulfate reductase: ACDW_23200.
4. Sulfite <=> Hydrogen sulfide. Hydrogen sulfide + 3 NADP+ + 3 H2O <=> Sulfite + 3 NADPH + 3 H+ (R00858, EC 1.8.1.2). Catalysed by sulfite reductase (NADPH) flavoprotein alpha-component: ACDW_45680; sulfite reductase (NADPH) hemoprotein beta-component: ACDW_23220.

[Reaction sequence 7]
1. Catechol <=> cis,cis-Muconate. Catechol + Oxygen <=> cis,cis-Muconate (R00817, EC 1.13.11.1). Catalysed by catechol 1,2-dioxygenase: catA (ACDW_43920).
2. cis,cis-Muconate <=> (S)-5-Oxo-2,5-dihydrofuran-2-acetate (R06989, EC 5.5.1.1). Catalysed by muconate cycloisomerase: ACDW_43910.
3. (S)-5-Oxo-2,5-dihydrofuran-2-acetate <=> 2-Oxo-2,3-dihydrofuran-5-acetate (R06990, EC 5.3.3.4). Catalysed by muconolactone D-isomerase: catC (ACDW_43990).
4. 2-Oxo-2,3-dihydrofuran-5-acetate <=> 3-Oxoadipate. 2-Oxo-2,3-dihydrofuran-5-acetate + H2O <=> 3-Oxoadipate (R02991, EC 3.1.1.24). Catalysed by 3-oxoadipate enol-lactonase: pcaD (ACDW_43980).

[Reaction sequence 8]
1. Nitrate <=> Nitrite. Reaction R00798 (ACDW_05520, narH, ACDW_17960, narI), as in step 1 of reaction sequence 4.
2. Nitrite <=> Ammonia. Ammonia + 3 NAD+ + 2 H2O <=> Nitrite + 3 NADH + 3 H+ (R00787, EC 1.7.1.4). Catalysed by nitrite reductase [NAD(P)H] small subunit: nirD (ACDW_17970); nitrite reductase [NAD(P)H] large subunit: ACDW_17990. Alternatively: Ammonia + 3 NADP+ + 2 H2O <=> Nitrite + 3 NADPH + 3 H+ (R00789, EC 1.7.1.4). Catalysed by nitrite reductase [NAD(P)H] small subunit: nirD; nitrite reductase [NAD(P)H] large subunit: ACDW_17990.

[Reaction sequence 9]
1. Salicylate <=> 2,5-Dihydroxybenzoate. Salicylate + NADH + Oxygen + H+ <=> 2,5-Dihydroxybenzoate + NAD+ + H2O (R07709, EC 1.14.13.172). Catalysed by naphthalene 1,2-dioxygenase ferredoxin component: ACDW_45550; naphthalene 1,2-dioxygenase ferredoxin reductase component: ACDW_45610; salicylate 5-hydroxylase large subunit: ACDW_45530; salicylate 5-hydroxylase small subunit: ACDW_45540. Alternatively: Salicylate + NADPH + Oxygen + H+ <=> 2,5-Dihydroxybenzoate + NADP+ + H2O (R07710, EC 1.14.13.172). Catalysed by naphthalene 1,2-dioxygenase ferredoxin component: ACDW_45550; naphthalene 1,2-dioxygenase ferredoxin reductase component: ACDW_45610; salicylate 5-hydroxylase large subunit: ACDW_45530; salicylate 5-hydroxylase small subunit: ACDW_45540.

[Reaction sequence 10 (genes listed for only part of it)]
1. CO2 + D-Ribulose 1,5-bisphosphate <=> 3-Phospho-D-glycerate. Reaction R00024. No gene is listed for this step.
2. 3-Phospho-D-glycerate <=> 3-Phospho-D-glyceroyl phosphate. ATP + 3-Phospho-D-glycerate <=> ADP + 3-Phospho-D-glyceroyl phosphate (R01512, EC 2.7.2.3). Catalysed by phosphoglycerate kinase: ACDW_41690.
3. 3-Phospho-D-glyceroyl phosphate <=> D-Glyceraldehyde 3-phosphate. D-Glyceraldehyde 3-phosphate + Orthophosphate + NAD+ <=> 3-Phospho-D-glyceroyl phosphate + NADH + H+ (R01061, EC 1.2.1.12). Catalysed by glyceraldehyde 3-phosphate dehydrogenase (phosphorylating): gap (ACDW_39990).
4. D-Glyceraldehyde 3-phosphate <=> Glycerone phosphate (R01015, EC 5.3.1.1). Catalysed by triosephosphate isomerase (TIM): ACDW_32610.
5. D-Glyceraldehyde 3-phosphate + Glycerone phosphate <=> D-Fructose 1,6-bisphosphate. D-Fructose 1,6-bisphosphate <=> Glycerone phosphate + D-Glyceraldehyde 3-phosphate (R01068, EC 4.1.2.13). Catalysed by fructose-bisphosphate aldolase, class II: fba (ACDW_39880).
6. D-Fructose 1,6-bisphosphate <=> D-Fructose 6-phosphate. D-Fructose 1,6-bisphosphate + H2O <=> D-Fructose 6-phosphate + Orthophosphate (R00762, EC 3.1.3.11). Catalysed by fructose-1,6-bisphosphatase I: ACDW_28120.
7. D-Fructose 6-phosphate + D-Glyceraldehyde 3-phosphate <=> D-Erythrose 4-phosphate + D-Xylulose 5-phosphate. Reaction R01067 (tkt, ACDW_40500, ACDW_40510), as in step 1 of reaction sequence 3.
8. D-Erythrose 4-phosphate + Glycerone phosphate <=> Sedoheptulose 1,7-bisphosphate. Sedoheptulose 1,7-bisphosphate <=> Glycerone phosphate + D-Erythrose 4-phosphate (R01829, EC 4.1.2.13). Catalysed by fructose-bisphosphate aldolase, class II: fba.
9. From the product of step 7: D-Erythrose 4-phosphate + D-Fructose 6-phosphate <=> Sedoheptulose 7-phosphate + D-Glyceraldehyde 3-phosphate. Reaction R08575 (tal), as in step 2 of reaction sequence 3.
10. From the product of step 8: Sedoheptulose 1,7-bisphosphate <=> Sedoheptulose 7-phosphate. Reaction R01845. No gene is listed for this step.
11. Sedoheptulose 7-phosphate + D-Glyceraldehyde 3-phosphate <=> D-Ribose 5-phosphate + D-Xylulose 5-phosphate. Reaction R01641 (tkt, ACDW_40500, ACDW_40510), as in step 3 of reaction sequence 3.
12. D-Ribose 5-phosphate <=> D-Ribulose 5-phosphate. Reaction R01056 (rpiA), as in step 5 of reaction sequence 3.
13. From the product of step 11: D-Xylulose 5-phosphate <=> D-Ribulose 5-phosphate. Reaction R01529 (rpe), as in step 4 of reaction sequence 3.
14. D-Ribulose 5-phosphate <=> D-Ribulose 1,5-bisphosphate. Reaction R01523. No gene is listed for this step.

[Reaction sequence 11 (genes listed for only part of it)]
1. beta-D-Glucose 6-phosphate <=> D-Glucono-1,5-lactone 6-phosphate. Reaction R02736 (zwf), as in step 1 of reaction sequence 5. Alternatively: beta-D-Glucose 6-phosphate + NAD+ <=> D-Glucono-1,5-lactone 6-phosphate + NADH + H+ (R10907, EC 1.1.1.363). Catalysed by glucose-6-phosphate 1-dehydrogenase: zwf.
2. D-Glucono-1,5-lactone 6-phosphate <=> 6-Phospho-D-gluconate. Reaction R02035 (ACDW_44190), as in step 2 of reaction sequence 5.
3. 6-Phospho-D-gluconate <=> D-Ribulose 5-phosphate. Reaction R01528 or R10221. No gene is listed for this step.
4. D-Ribulose 5-phosphate <=> D-Xylulose 5-phosphate. Reaction R01529 (rpe), as in step 4 of reaction sequence 3.
5. From the product of step 3: D-Ribulose 5-phosphate <=> D-Ribose 5-phosphate. Reaction R01056 (rpiA), as in step 5 of reaction sequence 3.
6. D-Ribose 5-phosphate + D-Xylulose 5-phosphate <=> Sedoheptulose 7-phosphate + D-Glyceraldehyde 3-phosphate. Reaction R01641 (tkt, ACDW_40500, ACDW_40510), as in step 3 of reaction sequence 3.
7. Sedoheptulose 7-phosphate + D-Glyceraldehyde 3-phosphate <=> D-Erythrose 4-phosphate + D-Fructose 6-phosphate. Reaction R08575 (tal), as in step 2 of reaction sequence 3.
8. D-Erythrose 4-phosphate + D-Xylulose 5-phosphate <=> D-Fructose 6-phosphate + D-Glyceraldehyde 3-phosphate. Reaction R01067 (tkt, ACDW_40500, ACDW_40510), as in step 1 of reaction sequence 3.
9. D-Fructose 6-phosphate <=> alpha-D-Glucose 6-phosphate. alpha-D-Glucose 6-phosphate <=> D-Fructose 6-phosphate (R13199, EC 5.3.1.9). Catalysed by glucose-6-phosphate isomerase: pgi (ACDW_09020).
10. alpha-D-Glucose 6-phosphate <=> beta-D-Glucose 6-phosphate (R02739, EC 5.3.1.9). Catalysed by glucose-6-phosphate isomerase: pgi.

[Reaction sequence 12 (genes listed for only part of it)]
1. Acetyl-CoA <=> Pyruvate. Reaction R01196 or R10866. No gene is listed for this step.
2. Pyruvate <=> Phosphoenolpyruvate. ATP + Pyruvate + H2O <=> AMP + Phosphoenolpyruvate + Orthophosphate (R00199, EC 2.7.9.2). Catalysed by pyruvate, water dikinase: ppsA (ACDW_31350).
3. Phosphoenolpyruvate <=> Oxaloacetate. Orthophosphate + Oxaloacetate <=> H2O + Phosphoenolpyruvate + CO2 (R00345, EC 4.1.1.31). Catalysed by phosphoenolpyruvate carboxylase: ppc (ACDW_16900).
4. Oxaloacetate <=> (S)-Malate. Reaction R00342 (ACDW_18720), as in step 8 of reaction sequence 2.
5. (S)-Malate <=> Fumarate. Reaction R01082 (ACDW_27180, fumC), as in step 7 of reaction sequence 2.
6. Fumarate <=> Succinate. Reaction R02164 (ACDW_18680, ACDW_18670, sdhC, sdhD), as in step 6 of reaction sequence 2.
7. Succinate <=> Succinyl-CoA. ATP + Succinate + CoA <=> ADP + Orthophosphate + Succinyl-CoA (R00405, EC 6.2.1.5). Catalysed by succinyl-CoA synthetase alpha subunit: sucD (ACDW_42460); succinyl-CoA synthetase beta subunit: sucC (ACDW_42470).
8. Succinyl-CoA <=> 2-Oxoglutarate. Reaction R01197. No gene is listed for this step.
9. 2-Oxoglutarate <=> Isocitrate. Isocitrate + NADP+ <=> 2-Oxoglutarate + CO2 + NADPH + H+ (R00267, EC 1.1.1.42). Catalysed by isocitrate dehydrogenase: ACDW_02380, icd (ACDW_22250).
10. Isocitrate <=> cis-Aconitate. Isocitrate <=> cis-Aconitate + H2O (R01900, EC 4.2.1.3). Catalysed by aconitate hydratase 2 / 2-methylisocitrate dehydratase: acnB; aconitate hydratase A / 2-methylisocitrate dehydratase: ACDW_16250.
11. cis-Aconitate <=> Citrate. Citrate <=> cis-Aconitate + H2O (R01325, EC 4.2.1.3). Catalysed by aconitate hydratase 2 / 2-methylisocitrate dehydratase: acnB; aconitate hydratase A / 2-methylisocitrate dehydratase: ACDW_16250.
12. Citrate <=> (3S)-Citryl-CoA. Reaction R01322. No gene is listed for this step.
13. (3S)-Citryl-CoA <=> Oxaloacetate + Acetyl-CoA. Reaction R00354. No gene is listed for this step.

[Reaction sequence 13 (genes listed for only part of it)]
1. Glycine <=> L-Serine. 5,10-Methylenetetrahydrofolate + Glycine + H2O <=> Tetrahydrofolate + L-Serine (R00945, EC 2.1.2.1). Catalysed by glycine hydroxymethyltransferase: ACDW_30530.
2. L-Serine <=> Hydroxypyruvate. Reaction R00588. No gene is listed for this step.
3. Hydroxypyruvate <=> D-Glycerate. D-Glycerate + NAD+ <=> Hydroxypyruvate + NADH + H+ (R01388, EC 1.1.1.81). Catalysed by glyoxylate/hydroxypyruvate/2-ketogluconate reductase: ACDW_26360; glyoxylate/hydroxypyruvate reductase: ACDW_36390, ACDW_44600.
4. D-Glycerate <=> 2-Phospho-D-glycerate. D-Glycerate + ATP <=> 2-Phospho-D-glycerate + ADP (R08572, EC 2.7.1.165). Catalysed by glycerate 2-kinase: ACDW_15800.
5. 2-Phospho-D-glycerate <=> Phosphoenolpyruvate. 2-Phospho-D-glycerate <=> Phosphoenolpyruvate + H2O (R00658, EC 4.2.1.11). Catalysed by enolase 1/2/3: eno (ACDW_32000).
6. Phosphoenolpyruvate <=> Oxaloacetate. Reaction R00345 (ppc), as in step 3 of reaction sequence 12.
7. Oxaloacetate <=> (S)-Malate. Reaction R00342 (ACDW_18720), as in step 8 of reaction sequence 2.
8. (S)-Malate <=> L-Malyl-CoA. Reaction R01256. No gene is listed for this step.
9. L-Malyl-CoA <=> Glyoxylate. Reaction R00473. No gene is listed for this step.
10. Glyoxylate <=> Glycine. Reaction R00588. No gene is listed for this step.

[Reaction sequence 14 (genes listed for only part of it)]
1. S,S-Dimethyl-beta-propiothetin <=> 3-(Methylthio)propanoate. Reaction R10333. No gene is listed for this step.
2. 3-(Methylthio)propanoate <=> 3-(Methylthio)propanoyl-CoA. ATP + 3-(Methylthio)propanoate + CoA <=> AMP + Diphosphate + 3-(Methylthio)propanoyl-CoA (R10820, EC 6.2.1.44). Catalysed by 3-(methylthio)propionyl---CoA ligase: ACDW_20050, ACDW_31210, ACDW_45060.
3. 3-(Methylthio)propanoyl-CoA <=> 3-(Methylthio)acryloyl-CoA. 3-(Methylthio)propanoyl-CoA + Acceptor <=> 3-(Methylthio)acryloyl-CoA + Reduced acceptor (R11130, EC 1.3.99.41). Catalysed by 3-(methylsulfanyl)propanoyl-CoA dehydrogenase: ACDW_07530, ACDW_18390.
4. 3-(Methylthio)acryloyl-CoA <=> Methanethiol + Acetaldehyde. 3-(Methylthio)acryloyl-CoA + 2 H2O <=> Acetaldehyde + Methanethiol + CoA + CO2 (R10936, EC 4.2.1.155). Catalysed by (methylthio)acryloyl-CoA hydratase: ACDW_03000.

[Further reactions]
  Acetyl-CoA <=> Malonyl-CoA. ATP + Acetyl-CoA + HCO3- <=> ADP + Orthophosphate + Malonyl-CoA (R00742, EC 6.4.1.2). Catalysed by acetyl-CoA carboxylase, biotin carboxylase subunit: accC (ACDW_11220); acetyl-CoA carboxylase carboxyl transferase subunit alpha: ACDW_19440; acetyl-CoA carboxylase carboxyl transferase subunit beta: ACDW_33290; acetyl-CoA carboxylase biotin carboxyl carrier protein: ACDW_11210; acetyl-CoA/propionyl-CoA/long-chain acyl-CoA carboxylase, biotin carboxylase, biotin carboxyl carrier protein: ACDW_15330.
  3-Hydroxypropionyl-CoA <=> Propenoyl-CoA. 3-Hydroxypropionyl-CoA <=> Propenoyl-CoA + H2O (R03045, EC 4.2.1.17). Catalysed by enoyl-CoA hydratase: ACDW_12720, ACDW_43790.
  Propanoyl-CoA <=> (S)-Methylmalonyl-CoA. ATP + Propanoyl-CoA + HCO3- <=> ADP + Orthophosphate + (S)-Methylmalonyl-CoA (R01859, EC 6.4.1.3). Catalysed by propionyl-CoA carboxylase alpha subunit: accC (ACDW_23760); propionyl-CoA carboxylase beta subunit: ACDW_23740; acetyl-CoA/propionyl-CoA/long-chain acyl-CoA carboxylase, biotin carboxylase, biotin carboxyl carrier protein: ACDW_15330.
  (R)-Methylmalonyl-CoA <=> Succinyl-CoA (R00833, EC 5.4.99.2). Catalysed by methylmalonyl-CoA mutase: scpA (ACDW_23720).
  Crotonoyl-CoA <=> (S)-3-Hydroxybutanoyl-CoA. (S)-3-Hydroxybutanoyl-CoA <=> Crotonoyl-CoA + H2O (R03026, EC 4.2.1.17). Catalysed by enoyl-CoA hydratase: ACDW_12720, ACDW_43790.
  (S)-3-Hydroxybutanoyl-CoA <=> Acetoacetyl-CoA. (S)-3-Hydroxybutanoyl-CoA + NAD+ <=> Acetoacetyl-CoA + NADH + H+ (R01975, EC 1.1.1.35). Catalysed by 3-hydroxyacyl-CoA dehydrogenase: ACDW_07550, ACDW_07880, ACDW_20160.
  Acetoacetyl-CoA <=> Acetyl-CoA. 2 Acetyl-CoA <=> CoA + Acetoacetyl-CoA (R00238, EC 2.3.1.16, 2.3.1.9). Catalysed by acetyl-CoA C-acetyltransferase: ACDW_03020, ACDW_20420, ACDW_25300, ACDW_36590; acetyl-CoA acyltransferase: ACDW_07570, ACDW_07890, ACDW_20170.
  2-Hydroxymuconate <=> gamma-Oxalocrotonate (R03966, EC 5.3.2.6). Catalysed by 4-oxalocrotonate tautomerase: ACDW_38890, ACDW_39270.
  2-Hydroxy-5-methyl-cis,cis-muconate <=> 2-Oxo-5-methyl-cis-muconate (R05389, EC 5.3.2.6). Catalysed by 4-oxalocrotonate tautomerase: ACDW_38890, ACDW_39270.
  Acetoacetyl-CoA <=> (R)-3-Hydroxybutanoyl-CoA. (R)-3-Hydroxybutanoyl-CoA + NADP+ <=> Acetoacetyl-CoA + NADPH + H+ (R01977, EC 1.1.1.36). Catalysed by acetoacetyl-CoA reductase: phbB (ACDW_25290).
  Oxaloacetate + Acetyl-CoA <=> Citrate. Citrate + CoA <=> Acetyl-CoA + H2O + Oxaloacetate (R00351, EC 2.3.3.1, 2.3.3.5). Catalysed by citrate synthase: ACDW_18650, ACDW_41300; 2-methylcitrate synthase: prpC.
  Isocitrate <=> Oxalosuccinate. Isocitrate + NADP+ <=> Oxalosuccinate + NADPH + H+ (R01899, EC 1.1.1.42). Catalysed by isocitrate dehydrogenase: ACDW_02380, icd.
  Oxalosuccinate <=> 2-Oxoglutarate. Oxalosuccinate <=> 2-Oxoglutarate + CO2 (R00268, EC 1.1.1.42). Catalysed by isocitrate dehydrogenase: ACDW_02380, icd.
  2-Oxoglutarate <=> L-Glutamate. L-Glutamate + NADP+ + H2O <=> 2-Oxoglutarate + Ammonia + NADPH + H+ (R00248, EC 1.4.1.13, 1.4.1.3, 1.4.1.4). Catalysed by glutamate dehydrogenase (NAD(P)+): ACDW_02630; glutamate dehydrogenase (NADP+): gdhA (ACDW_32280); glutamate synthase (NADPH) large chain: ACDW_09470; glutamate synthase (NADPH) small chain: ACDW_09480.
  5-Aminopentanoate <=> 5-Oxopentanoate. 5-Aminopentanoate + 2-Oxoglutarate <=> 5-Oxopentanoate + L-Glutamate (R02274, EC 2.6.1.48). Catalysed by 4-aminobutyrate aminotransferase / (S)-3-amino-2-methylpropionate transaminase / 5-aminovalerate transaminase: ACDW_28570; 5-aminovalerate/4-aminobutyrate aminotransferase: gabT (ACDW_20320).
  5-Oxopentanoate <=> Glutarate. 5-Oxopentanoate + NAD+ + H2O <=> Glutarate + NADH + H+ (R02401, EC 1.2.1.20). Catalysed by succinate-semialdehyde dehydrogenase / glutarate-semialdehyde dehydrogenase: ACDW_17710, ACDW_20270, ACDW_31670, ACDW_41230, ACDW_44700.
  Glutarate <=> Glutaryl-CoA. Glutarate + Succinyl-CoA <=> Glutaryl-CoA + Succinate (R13035, EC 2.8.3.-). Catalysed by glutaryl-CoA transferase: ACDW_16790.
  Glutaryl-CoA <=> Crotonoyl-CoA. Glutaryl-CoA + Electron-transferring flavoprotein <=> Crotonoyl-CoA + Reduced electron-transferring flavoprotein + CO2 (R02488, EC 1.3.8.6). Catalysed by glutaryl-CoA dehydrogenase: ACDW_16800.
  L-2-Aminoadipate 6-semialdehyde <=> L-2-Aminoadipate (R13037). Catalysed by L-aminoadipate-semialdehyde dehydrogenase: ACDW_33820.
  trans-Cinnamate <=> cis-3-(3-Carboxyethenyl)-3,5-cyclohexadiene-1,2-diol. trans-Cinnamate + Oxygen + NADH + H+ <=> cis-3-(3-Carboxyethenyl)-3,5-cyclohexadiene-1,2-diol + NAD+ (R06783, EC 1.14.12.19). Catalysed by 3-phenylpropionate/trans-cinnamate dioxygenase ferredoxin reductase component: ACDW_45560.
  p-Tolualdehyde <=> Toluate. p-Tolualdehyde + NADP+ + H2O <=> Toluate + NADPH + H+ (R05289, EC 1.2.1.28). Catalysed by benzaldehyde dehydrogenase (NAD): ACDW_18140, ACDW_27490.
  2-Methylbenzaldehyde <=> o-Toluate. 2-Methylbenzaldehyde + NADP+ + H2O <=> o-Toluate + NADPH + H+ (R05663, EC 1.2.1.28). Catalysed by benzaldehyde dehydrogenase (NAD): ACDW_18140, ACDW_27490.

Name of this pathway: Microbial metabolism in diverse environments - Acidovorax sp. DW039
KEGG pathway aciq01120
Class: Pathway map
